Glucan Metabolism in Rhodopseudomonas palustris BisA53
Subsystem of EMBL GEMs Rhodopseudomonas palustris BisA53, a genome-scale metabolic model of Rhodopseudomonas palustris BisA53. It holds 3 reactions and 1 gene.
The model file names no subsystems; reactions are grouped by the subsystem or pathway that their identifiers have in BiGG, VMH, KEGG or MetaCyc, so a group may be only a fragment of its pathway.

1. Glucan hydrolysis by beta-1,4- and beta-1,3 glucosidase
   249 H2O + Beta-1,3/1,4-glucan (Barley, n=1500, Glc beta1->3,4 Glc) -> 250 Beta-1,3/1,4-glucan (Barley, n=6, Glc beta1->3,4 Glc)  (extracellular space)
   Genes: WP_041799484.1

2. Glucan hydrolysis by beta-1,4- and beta-1,3 glucosidase
   309 H2O + Beta-1,3/1,4-glucan (Barley, n=1500, Glc beta1->3,4 Glc) -> 180 Beta-1,3/1,4-glucan (Barley, n=4, Glc beta1->3,4 Glc) + 130 Beta-1,3/1,4-glucan (Barley, n=6, Glc beta1->3,4 Glc)  (extracellular space)
   Genes: WP_041799484.1

3. Glucan hydrolysis by beta-1,4- and beta-1,3 glucosidase
   374 H2O + Beta-1,3/1,4-glucan (Barley, n=1500, Glc beta1->3,4 Glc) -> 375 Beta-1,3/1,4-glucan (Barley, n=4, Glc beta1->3,4 Glc)  (extracellular space)
   Genes: WP_041799484.1